AGORA 1.03 Clostridium saccharoperbutylacetonicum N1-4(HMT): Butanoate metabolism
Organism: Clostridium saccharoperbutylacetonicum N1-4(HMT)
16 reactions and 25 genes.

- 4-Hydroxybutanoate + NAD+ ⇌ H+ + NADH + Succinic semialdehyde in the cytosol. 4-Hydroxybutanoate:NAD+ oxidoreductase, encoded by g.32397.CDS.3564.
- H2O + NAD+ + Succinic semialdehyde ⇌ 2 H+ + NADH + Succinate in the cytosol. succinate-semialdehyde dehydrogenase (NAD), reversible, encoded by g.32397.CDS.3164.
- H2O + NADP+ + Succinic semialdehyde ⇌ 2 H+ + NADPH + Succinate in the cytosol. succinate-semialdehyde dehydrogenase (NADP), reversible, encoded by g.32397.CDS.3164.
- crotonoyl-CoA(4-) + H+ + NADH → Butanoyl-CoA + NAD+ in the cytosol. acyl-CoA dehydrogenase (butanoyl-CoA), encoded by g.32397.CDS.4742 or g.32397.CDS.284 or g.32397.CDS.1678 or g.32397.CDS.2449 or g.32397.CDS.400.
- acetoacetate + Butanoyl-CoA ⇌ Acetoacetyl-CoA + butyrate in the cytosol. butyrate---acetoacetate CoA-transferase, encoded by (g.32397.CDS.2674 or g.32397.CDS.5068 or g.32397.CDS.2073) or (g.32397.CDS.5247 or g.32397.CDS.1914 or g.32397.CDS.2819).
- Acetoacetyl-CoA + acetate ⇌ acetoacetate + Acetyl-CoA in the cytosol. Acetyl-CoA:acetoacetyl-CoA transferase, reversible, encoded by unknown gene and (g.32397.CDS.5013 or g.32397.CDS.1944 or g.32397.CDS.3541).
- acetate + Butanoyl-CoA ⇌ Acetyl-CoA + butyrate in the cytosol. Acetyl-CoA:butyrate-CoA transferase, reversible, encoded by unknown gene and (g.32397.CDS.3541 or g.32397.CDS.1944 or g.32397.CDS.5013).
- ATP + butyrate ⇌ ADP + Butanoyl phosphate in the cytosol. Butyrate kinase, reversible (EC 2.7.2.7), encoded by g.32397.CDS.2877 or g.32397.CDS.5183 or g.32397.CDS.8.
- Butanoyl-CoA + phosphate ⇌ Butanoyl phosphate + CoA in the cytosol. Phosphate butyryltransferase (EC 2.3.1.19), encoded by g.32397.CDS.2566 or g.32397.CDS.633.
- Acetoacetyl-CoA + H+ + NADPH → (S)-3-hydroxybutanoyl-CoA(4-) + NADP+ in the cytosol. acetoacetyl-CoA reductase reversible, encoded by (g.32397.CDS.2007 or g.32397.CDS.479 or g.32397.CDS.2724) or (g.32397.CDS.2724 or g.32397.CDS.479 or g.32397.CDS.2007).
- (S)-3-hydroxybutanoyl-CoA(4-) ⇌ (R)-3-hydroxybutanoyl-CoA(4-) in the cytosol. (S)-3-Hydroxybutanoyl-coa[c] 3-epimerase, no gene assigned.
- Butanal + CoA + NAD+ ⇌ Butanoyl-CoA + H+ + NADH in the cytosol. Butanal:NAD+ oxidoreductase, no gene assigned.
- crotonoyl-CoA(4-) + Oxidized ferredoxin + 2 H+ + 2 NADH ⇌ Butanoyl-CoA + Reduced ferredoxin + 2 NAD+ in the cytosol. Conversion of crotonoyl-CoA to butyryl-CoA by Bcd-Etf complex, no gene assigned.
- Reduced ferredoxin [cytosol] + NAD+ [cytosol] ⇌ Oxidized ferredoxin [cytosol] + H+ [extracellular space] + NADH [cytosol]. Ferredoxin:NAD oxidoreductase, generating a proton motive force, no gene assigned.
- R R 2 3 Butanediol + NAD+ ⇌ (R)-Acetoin + H+ + NADH in the cytosol. R R butanediol dehydrogenase (EC 1.1.1.4), encoded by g.32397.CDS.2564.
- (S,S)-2,3-Butanediol + NAD+ ⇌ (S)-Acetoin + H+ + NADH in the cytosol. (S,S)-Butane-2,3-diol:NAD+ oxidoreductase, encoded by g.32397.CDS.2564.